Cardiolipin Biosynthesis CL(i-13:0/21:0/i-22:0/i-22:0) (SMP0253114)

Organism: Homo sapiens
Category: Metabolite Pathway / Metabolic

Summary:
Cardiolipin (CL) is an important component of the inner mitochondrial membrane where it constitutes about 20% of the total lipid composition. It is essential for the optimal function of numerous enzymes that are involved in mitochondrial energy metabolism (Wikipedia). Cardiolipin biosynthesis occurs mainly in the mitochondria, but there also exists an alternative synthesis route for CDP-diacylglycerol that takes place in the endoplasmic reticulum. This second route may supplement this pathway. All membrane-localized enzymes are coloured dark green in the image. First, dihydroxyacetone phosphate (or glycerone phosphate) from glycolysis is used by the cytosolic enzyme glycerol-3-phosphate dehydrogenase [NAD(+)] to synthesize sn-glycerol 3-phosphate. Second, the mitochondrial outer membrane enzyme glycerol-3-phosphate acyltransferase esterifies an acyl-group to the sn-1 position of sn-glycerol 3-phosphate to form 1-acyl-sn-glycerol 3-phosphate (lysophosphatidic acid or LPA). Third, the enzyme 1-acyl-sn-glycerol-3-phosphate acyltransferase converts LPA into phosphatidic acid (PA or 1,2-diacyl-sn-glycerol 3-phosphate) by esterifying an acyl-group to the sn-2 position of the glycerol backbone. PA is then transferred to the inner mitochondrial membrane to continue cardiolipin synthesis. Fourth, magnesium-dependent phosphatidate cytidylyltransferase catalyzes the conversion of PA into CDP-diacylglycerol. Fifth, CDP-diacylglycerol--glycerol-3-phosphate 3-phosphatidyltransferase synthesizes phosphatidylglycerophosphate (PGP). Sixth, phosphatidylglycerophosphatase and protein-tyrosine phosphatase dephosphorylates PGP to form phosphatidylglycerol (PG). Last, cardiolipin synthase catalyzes the synthesis of cardiolipin by transferring a phosphatidyl group from a second CDP-diacylglycerol to PG. It requires a divalent metal cation cofactor.

Reactions among these elements:
1. Dihydroxyacetone phosphate + NADH => Glycerol 3-phosphate + NAD; catalyst: Glycerol-3-phosphate dehydrogenase [NAD(+)], cytoplasmic (GPD1)
2. Isotridecanoyl-CoA + Glycerol 3-phosphate => Coenzyme A + LysoPA(i-13:0/0:0); catalyst: Glycerol-3-phosphate acyltransferase (GPAM)

Proteins:
Glycerol-3-phosphate dehydrogenase [NAD(+)], cytoplasmic (GPD1, P21695); 1-Acyl-sn-glycerol-3-phosphate acyltransferase epsilon (AGPAT5, Q9NUQ2); Phosphatidate cytidylyltransferase 2 (CDS2, O95674); CDP-diacylglycerol--glycerol-3-phosphate 3-phosphatidyltransferase, mitochondrial (PGS1, Q32NB8); Phosphatidylglycerophosphatase and protein-tyrosine phosphatase 1 (PTPMT1, Q8WUK0); Cardiolipin synthase (CRLS1, Q9UJA2); Glycerol-3-phosphate acyltransferase

Genes in the diagram:
GPAM

Metabolites:
CDP-DG(i-22:0/i-22:0); Coenzyme A; Cytidine monophosphate; Cytidine triphosphate; Dihydroxyacetone phosphate; Glycerol 3-phosphate; Heneicosanoyl-CoA; Hydrogen Ion; Isotridecanoyl-CoA; LysoPA(i-13:0/0:0); NAD; NADH; PG(16:0/16:0); Phosphate; Pyrophosphate; Water

References:
PMID 16678169, PMID 21173190, PMID 22409430, PMID 18238778, PMID 16460752, PMID 24549054, PMID 7772607, PMID 14702039, PMID 17974005